# Glyoxylate and dicarboxylate metabolism - Serratia sp. NGAS9
KEGG pathway sern00630
Organism: Serratia sp. NGAS9 (Prokaryotes > Bacteria > Enterobacteria > Serratia)
Projected from a reference pathway through KEGG orthologs, so not all of it need apply to this organism.
Only part of this genome's gene assignments is listed here.
Class: Metabolism > Carbohydrate metabolism

[Glyoxylate cycle (module M00012, complete in this genome)]
1) Acetyl-CoA + Oxaloacetate <=> Citrate. Citrate + CoA <=> Acetyl-CoA + H2O + Oxaloacetate (R00351, EC 2.3.3.5). Catalysed by 2-methylcitrate synthase: prpC (GUC32_06890).
2) Citrate <=> cis-Aconitate. Citrate <=> cis-Aconitate + H2O (R01325, EC 4.2.1.3). Catalysed by aconitate hydratase 2 / 2-methylisocitrate dehydratase: acnB (GUC32_20600); aconitate hydratase A / 2-methylisocitrate dehydratase: acnA (GUC32_13080).
3) cis-Aconitate <=> Isocitrate. Isocitrate <=> cis-Aconitate + H2O (R01900, EC 4.2.1.3). Catalysed by aconitate hydratase 2 / 2-methylisocitrate dehydratase: acnB; aconitate hydratase A / 2-methylisocitrate dehydratase: acnA.
4) Isocitrate => Glyoxylate. Isocitrate <=> Succinate + Glyoxylate (R00479, EC 4.1.3.1). Catalysed by isocitrate/methylisocitrate lyase: aceA (GUC32_22270).
5) Acetyl-CoA + Glyoxylate <=> (S)-Malate. (S)-Malate + CoA <=> Acetyl-CoA + H2O + Glyoxylate (R00472, EC 2.3.3.9). Catalysed by malate synthase: aceB (GUC32_22275).
6) (S)-Malate <=> Oxaloacetate. (S)-Malate + NAD+ <=> Oxaloacetate + NADH + H+ (R00342, EC 1.1.1.37). Catalysed by malate dehydrogenase: mdh (GUC32_01975).

[Further reactions]
Hydroxypyruvate => D-Glycerate. D-Glycerate + NAD+ <=> Hydroxypyruvate + NADH + H+ (R01388, EC 1.1.1.81). Catalysed by glyoxylate/hydroxypyruvate/2-ketogluconate reductase: ghrB (GUC32_00090); glyoxylate/hydroxypyruvate reductase: ghrA (GUC32_09455).
Hydroxypyruvate => D-Glycerate. D-Glycerate + NADP+ <=> Hydroxypyruvate + NADPH + H+ (R01392, EC 1.1.1.79, 1.1.1.81). Catalysed by glyoxylate/hydroxypyruvate/2-ketogluconate reductase: ghrB; glyoxylate/hydroxypyruvate reductase: ghrA.
Glycine => Ammonia. Glycine + Tetrahydrofolate + NAD+ <=> 5,10-Methylenetetrahydrofolate + Ammonia + CO2 + NADH + H+ (R01221, EC 1.4.1.27). Catalysed by glycine cleavage system P protein (glycine dehydrogenase): gcvP (GUC32_20130); dihydrolipoyl dehydrogenase: lpdA (GUC32_20605); glycine cleavage system T protein (aminomethyltransferase): gcvT (GUC32_20140); glycine cleavage system H protein: gcvH (GUC32_20135).
Oxalate => Formate. Oxalate <=> Formate + CO2 (R00522, EC 4.1.1.2). Catalysed by oxalate decarboxylase: GUC32_11460.
Formate <=> CO2. Formate + NAD+ <=> H+ + CO2 + NADH (R00519, EC 1.17.1.9). Catalysed by formate dehydrogenase major subunit: fdnG (GUC32_00200); formate dehydrogenase iron-sulfur subunit: fdxH (GUC32_00205); formate dehydrogenase subunit gamma: fdoI (GUC32_00210).
Glycolate <=> Glyoxylate. Glycolate + NADP+ <=> Glyoxylate + NADPH + H+ (R00465, EC 1.1.1.79). Catalysed by glyoxylate/hydroxypyruvate/2-ketogluconate reductase: ghrB; glyoxylate/hydroxypyruvate reductase: ghrA.
Acetate => Acetyl-CoA. ATP + Acetate + CoA <=> AMP + Diphosphate + Acetyl-CoA (R00235, EC 6.2.1.1). Catalysed by acetyl-CoA synthetase: acs (GUC32_01440).
4-Hydroxy-2-oxoglutarate <=> Pyruvate + Glyoxylate (R00470, EC 4.1.3.42). Catalysed by 2-dehydro-3-deoxyphosphogluconate aldolase / (4S)-4-hydroxy-2-oxoglutarate aldolase: eda (GUC32_13665), eda (GUC32_22260).
N-Formylderivatives => Formate. N-Formyl-L-glutamate + H2O <=> Formate + L-Glutamate (R00525, EC 3.5.1.68). Catalysed by N-formylglutamate deformylase: hutG (GUC32_10215).
N-Formylderivatives => Formate. 10-Formyltetrahydrofolate + H2O <=> Formate + Tetrahydrofolate (R00944, EC 3.5.1.10). Catalysed by formyltetrahydrofolate deformylase: purU (GUC32_13385).

[Modules complete in this genome]
Glyoxylate cycle (M00012)
Glycine cleavage system (M00621)
